One subsystem of AGORA2 Escherichia coli 2871950, a genome-scale metabolic model of Escherichia coli 2871950, version 2.01: 4 reactions and 2 genes.

reaction | equation | compartment | EC | gene rule | PMID
Coniferyl aldehyde:NADP oxidoreductase | Coniferaldehyde + H2O + NADP+ ⇌ Ferulate + 2 H+ + NADPH | cytosol | - | WP_001394152.1 or EC2871950_RS06870 | -
Coniferyl aldehyde:NAD oxidoreductase | Coniferaldehyde + H2O + NAD+ ⇌ Ferulate + 2 H+ + NADH | cytosol | - | WP_001394152.1 or EC2871950_RS06870 | -
sinapoyl aldehyde:NADP oxidoreductase | H2O + NADP+ + Sinapaldehyde ⇌ 2 H+ + NADPH + Sinapate | cytosol | - | WP_001394152.1 or EC2871950_RS06870 | -
sinapoyl aldehyde:NAD oxidoreductase | H2O + NAD+ + Sinapaldehyde ⇌ 2 H+ + NADH + Sinapate | cytosol | - | EC2871950_RS06870 or WP_001394152.1 | -

Genes: WP_001394152.1, EC2871950_RS06870

Subsystem: Phenylpropanoid biosynthesis